v4.1.2 (Halion1/dFBA-Y.lipo): Histidine metabolism
Organism: Yarrowia lipolytica
20 reactions and 11 genes.

reaction | equation | compartment | EC | gene rule | PMID
y000172: aldehyde dehydrogenase (3-aminopropanal, NAD) | H2O + NAD + 3-aminopropanal => beta-alanine + 2 H+ + NADH | cytoplasm | 1.2.1.3 | YALI0C03025g or YALI0D07942g or YALI0E00264g or YALI0F04444g | 12586697
y000173: aldehyde dehydrogenase (acetaldehyde, NADP) | acetaldehyde + H2O + NADP(+) => acetate + 2 H+ + NADPH | cytoplasm | 1.2.1.4 | YALI0C03025g or YALI0D07942g or YALI0E00264g or YALI0F04444g | 15256563
y000174: aldehyde dehydrogenase (acetylaldehyde, NAD) | acetaldehyde + H2O + NAD => acetate + 2 H+ + NADH | mitochondrion | 1.2.1.5 | YALI0C03025g or YALI0D07942g or YALI0E00264g or YALI0F04444g | 15256563
y000175: aldehyde dehydrogenase (acetylaldehyde, NADP) | acetaldehyde + H2O + NADP(+) => acetate + 2 H+ + NADPH | mitochondrion | 1.2.1.5 | YALI0C03025g or YALI0D07942g or YALI0E00264g or YALI0F04444g | 15256563
y000176: aldehyde dehydrogenase (indole-3-acetaldehyde, NAD) | H2O + indol-3-ylacetaldehyde + NAD => 2 H+ + indole-3-acetate + NADH | mitochondrion | 1.2.1.5 | YALI0C03025g or YALI0D07942g or YALI0E00264g or YALI0F04444g | -
y000177: aldehyde dehydrogenase (indole-3-acetaldehyde, NADP) | H2O + indol-3-ylacetaldehyde + NADP(+) => 2 H+ + indole-3-acetate + NADPH | cytoplasm | 1.2.1.4 | YALI0C03025g or YALI0D07942g or YALI0E00264g or YALI0F04444g | -
y000178: aldehyde dehydrogenase (indole-3-acetaldehyde, NADP) | H2O + indol-3-ylacetaldehyde + NADP(+) => 2 H+ + indole-3-acetate + NADPH | mitochondrion | 1.2.1.5 | YALI0C03025g or YALI0D07942g or YALI0E00264g or YALI0F04444g | 9675847
y000185: aldehyde dehydrogenase (phenylacetaldehyde, NAD) | H2O + NAD + phenylacetaldehyde => 2 H+ + NADH + phenylacetic acid | cytoplasm | 1.2.1.3 | YALI0C03025g or YALI0D07942g or YALI0E00264g or YALI0F04444g | 8801420
y000201: Aminobutyraldehyde dehydrogenase | 4-aminobutanal + H2O + NAD => gamma-aminobutyrate + 2 H+ + NADH | mitochondrion | 1.2.1.5 | YALI0C03025g or YALI0D07942g or YALI0E00264g or YALI0F04444g | -
y000225: ATP phosphoribosyltransferase | ATP + PRPP => diphosphate + 5-phosphoribosyl-ATP | cytoplasm | 2.4.2.17 | YALI0C05170g | -
y000910: phosphoribosyl-ATP pyrophosphatase | H2O + 5-phosphoribosyl-ATP => diphosphate + H+ + 1-(5-phosphoribosyl)-5'-AMP | cytoplasm | 1.1.1.23, 3.5.4.19, 3.6.1.31 | YALI0A15950g | -
y000909: phosphoribosyl-AMP cyclohydrolase | H2O + 1-(5-phosphoribosyl)-5'-AMP => 1-(5-phospho-D-ribosyl)-5-[(5-phospho-D-ribosylamino)methylideneamino]imidazole-4-carboxamide | cytoplasm | 1.1.1.23, 3.5.4.19, 3.6.1.31 | YALI0A15950g | 7049842
y000007: 1-(5-phosphoribosyl)-5-[(5-phosphoribosylamino)methylideneamino)imidazole-4-carboxamide isomerase | 1-(5-phospho-D-ribosyl)-5-[(5-phospho-D-ribosylamino)methylideneamino]imidazole-4-carboxamide => 5-[(5-phospho-1-deoxy-D-ribulos-1-ylamino)methylideneamino]-1-(5-phospho-D-ribosyl)imidazole-4-carboxamide | cytoplasm | 5.3.1.16 | YALI0F05192g | -
y000563: Imidazole-glycerol-3-phosphate synthase | 5-[(5-phospho-1-deoxy-D-ribulos-1-ylamino)methylideneamino]-1-(5-phospho-D-ribosyl)imidazole-4-carboxamide + L-glutamine => AICAR + D-erythro-1-(imidazol-4-yl)glycerol 3-phosphate + H+ + L-glutamate | cytoplasm | 2.4.2.-, 4.1.3.- | YALI0C07128g | -
y000564: imidazoleglycerol-phosphate dehydratase | D-erythro-1-(imidazol-4-yl)glycerol 3-phosphate => 3-(imidazol-4-yl)-2-oxopropyl dihydrogen phosphate + H2O | cytoplasm | 4.2.1.19 | YALI0E33957g | -
y000538: histidinol-phosphate transaminase | 3-(imidazol-4-yl)-2-oxopropyl dihydrogen phosphate + L-glutamate => 2-oxoglutarate + L-histidinol phosphate | cytoplasm | 2.6.1.9 | YALI0E01254g | -
y000537: histidinol-phosphatase | H2O + L-histidinol phosphate => phosphate + L-histidinol | cytoplasm | 3.1.3.15 | YALI0E05049g | -
y000536: histidinol dehydrogenase | H2O + 2 NAD + L-histidinol => 3 H+ + L-histidine + 2 NADH | cytoplasm | 1.1.1.23, 3.5.4.19, 3.6.1.31 | YALI0A15950g | -
y002116: acetaldehyde dehydrogenase | acetaldehyde + H2O + NAD => acetate + H+ + NADH | cytoplasm | 1.2.1.3 | YALI0C03025g or YALI0D07942g or YALI0E00264g or YALI0F04444g | -
y004042: raffinose invertase | raffinose => D-fructose + melibiose | extracellular | 5.3.1.16 | YALI0F05192g | 4967422